Vitamin B6 metabolism in an organism or community that the file does not name
Subsystem of Ltho_smetana (saranicolesousa/S4WC), a genome-scale metabolic model of an organism or community that the file does not name. It holds 9 reactions and 5 genes.
The model file names no subsystems; reactions are grouped by the subsystem or pathway that their identifiers have in BiGG, VMH, KEGG or MetaCyc, so a group may be only a fragment of its pathway.

- D-glyceraldehyde 3-phosphate(2-) + L-glutamine zwitterion + aldehydo-D-ribose 5-phosphate(2-) <=> L-glutamate + 3 H2O + H+ + phosphate + pyridoxal 5'-phosphate(2-) in the cytosol. D-ribulose 5-phosphate.D-glyceraldehyde 3-phosphate pyridoxal 5'-phosphate-lyase (4.3.3.6), encoded by XP_002552950.1. KEGG R07456.
- pyridoxine + NADP(3-) => pyridoxal + H+ + NADPH(4-) in the cytosol. Pyridoxine:NADP+ 4-oxidoreductase (1.1.1.65), encoded by XP_002553308.1. KEGG R01708.
- ATP(4-) + pyridoxal => ADP(3-) + H+ + pyridoxal 5'-phosphate(2-) in the cytosol. ATP:pyridoxal 5'-phosphotransferase (2.7.1.35), encoded by XP_002551744.1 or XP_002556489.1. KEGG R00174.
- dioxygen + pyridoxine => hydrogen peroxide + pyridoxal in the cytosol. pyridoxine:oxygen oxidoreductase (deaminating) (1.1.3.12|1.4.3.5), encoded by XP_002556265.1. KEGG R01711.
- pyridoxaminium(1+) + H2O + dioxygen => pyridoxal + ammonium + hydrogen peroxide in the cytosol. Pyridoxamine:oxygen oxidoreductase (deaminating) (1.4.3.5), encoded by XP_002556265.1. KEGG R01710.
- ATP(4-) + pyridoxaminium(1+) => ADP(3-) + H+ + pyridoxamine 5'-phosphate(1-) in the cytosol. ATP:pyridoxal 5'-phosphotransferase (2.7.1.35), encoded by XP_002551744.1 or XP_002556489.1. KEGG R02493.
- pyridoxamine 5'-phosphate(1-) + H2O + dioxygen => hydrogen peroxide + ammonium + pyridoxal 5'-phosphate(2-) in the cytosol. Pyridoxamine-5'-phosphate:oxygen oxidoreductase (deaminating) (1.4.3.5), encoded by XP_002556265.1. KEGG R00277.
- ATP(4-) + pyridoxine => ADP(3-) + H+ + pyridoxine 5'-phosphate(2-) in the cytosol. ATP:pyridoxine 5'-phosphotransferase (2.7.1.35), encoded by XP_002551744.1 or XP_002556489.1. KEGG R01909.
- pyridoxine 5'-phosphate(2-) + dioxygen => hydrogen peroxide + pyridoxal 5'-phosphate(2-) in the cytosol. Pyridoxine 5-phosphate:oxygen oxidoreductase (1.4.3.5), encoded by XP_002556265.1. KEGG R00278.